1225197.5 (emmamglass/PATHGENN): Valine, leucine and isoleucine degradation
Organism: Streptococcus mutans B04Sm5
13 reactions and 6 genes.
The model file names no subsystems; reactions are grouped by the subsystem or pathway that their identifiers have in BiGG, VMH, KEGG or MetaCyc, so a group may be only a fragment of its pathway.
The model names genes by KEGG entries, such as smu:SMU_1203. These are probably homologs, not this organism's own genes.

reaction | equation | compartment | EC | gene rule | PMID
Valine Transaminase | 2-Oxoglutarate + L-Valine <=> L-Glutamate + 3-Methyl-2-oxobutanoate | cytosol | 2.6.1.42, 2.6.1.6 | smu:SMU_1203 | -
Isoleucine Transaminase | L-Isoleucine + 2-Oxoglutarate <=> 3MOP + L-Glutamate | cytosol | 2.6.1.42 | smu:SMU_1203 | -
BRANCHED-CHAINAMINOTRANSFERLEU-RXN | L-Leucine + 2-Oxoglutarate <=> 4MOP + L-Glutamate | cytosol | 2.6.1.42, 2.6.1.6, 2.6.1.67 | smu:SMU_1203 | -
3-methyl-2-oxobutanoate dehydrogenase, 4-Methyl-2-oxopentanoate transforming | TPP + H+ + 4MOP <=> 3-Methyl-1-hydroxybutyl-TPP + CO2 | cytosol | 1.2.4.4 | stq:Spith_2022 | -
3-methyl-2-oxobutanoate dehydrogenase, 3-Methyl-2-oxopentanoate transforming | TPP + H+ + 3MOP <=> 2-Methyl-1-hydroxybutyl-TPP + CO2 | cytosol | 1.2.4.4 | stq:Spith_2022 | -
3-methyl-2-oxobutanoate dehydrogenase | TPP + H+ + 3-Methyl-2-oxobutanoate <=> CO2 + 2-Methyl-1-hydroxypropyl-TPP | cytosol | 1.2.4.4 | stq:Spith_2022 | -
3-methyl-2-oxobutanoate dehydrogenase, 2-Methyl-1-hydroxypropyl-ThPP transforming | 2-Methyl-1-hydroxypropyl-TPP + Lipoamide <=> TPP + S-(2-Methylpropionyl)-dihydrolipoamide | cytosol | 1.2.4.4 | stq:Spith_2022 | -
Isovaleryl-Coa Dehydrogenase | Isovaleryl-CoA + FAD <=> Dimethylacryloyl-CoA + FADH2 | cytosol | 1.3.8.4, 1.3.99.10, 1.3.99.3 | bmed:GYM46_11365 | -
Enoyl-Coa Hydratase, 3-Hydroxyisovaleryl-Coa Forming | H2O + Dimethylacryloyl-CoA <=> 3-Hydroxyisovaleryl-CoA | cytosol | 4.2.1.17 | dex:HWD60_13890 | -
(R)-Methylmalonyl-Coa Coa-Carbonylmutase | L-methylmalonyl-CoA <=> Succinyl-CoA | cytosol | 5.4.99.2 | lis:LIL_20263 | -
Methylmalonyl-Coa Epimerase | L-methylmalonyl-CoA <=> D-methylmalonyl-CoA | cytosol | 5.1.99.1 | atm:ANT_02700 | -
(S)-3-Hydroxyisobutyryl-CoA hydro-lyase | Methacrylyl-CoA + H2O <=> (S)-3-Hydroxyisobutyryl-CoA | cytosol | 4.2.1.17 | dex:HWD60_13890 | -
Unsaturated Acyl-Coa Hydratase | 2-methyl-3-hydroxy-butyryl-CoA <=> Tiglyl-CoA + H2O | cytosol | 4.2.1.17 | dex:HWD60_13890 | -

Genes: smu:SMU_1203, stq:Spith_2022, bmed:GYM46_11365, lis:LIL_20263, atm:ANT_02700, dex:HWD60_13890